Threonine and Lysine Metabolism in an organism or community that the file does not name
Subsystem of SRR9274978.asm1 (Gibbons-Lab/2021_microbiome_course_data), a genome-scale metabolic model of an organism or community that the file does not name. It holds 16 reactions and 19 genes.
The model file names no subsystems; reactions are grouped by the subsystem or pathway that their identifiers have in BiGG, VMH, KEGG or MetaCyc, so a group may be only a fragment of its pathway.

reaction | equation | compartment | EC | gene rule | PMID
Aspartate kinase | L-Aspartate + ATP <=> 4-Phospho-L-aspartate + ADP | cytosol | 2.7.2.4 | k141_103_35 or k141_104_158 | -
Aspartate-semialdehyde dehydrogenase | L-Aspartate 4-semialdehyde + NADP+ + Phosphate <=> 4-Phospho-L-aspartate + H+ + NADPH | cytosol | 1.2.1.11 | k141_104_160 | -
L-allo-threonine dehydrogenase | L-Allo-threonine + NADP+ <=> L-2-Amino-3-oxobutanoate + H+ + NADPH | cytosol | 1.1.1.381 | - | -
Homoserine dehydrogenase (NADPH) | L-Homoserine + NADP+ <=> L-Aspartate 4-semialdehyde + H+ + NADPH | cytosol | 1.1.1.3 | k141_104_158 or k141_105_82 | -
Dihydrodipicolinate synthase | L-Aspartate 4-semialdehyde + Pyruvate => 2,3-Dihydrodipicolinate + 2 H2O + H+ | cytosol | - | k141_103_9 | -
Dihydrodipicolinate reductase (NADPH) | 2,3-Dihydrodipicolinate + H+ + NADPH => NADP+ + 2,3,4,5-Tetrahydrodipicolinate | cytosol | 1.3.1.26 | k141_103_15 | -
Tetrahydrodipicolinate succinylase | H2O + Succinyl-CoA + 2,3,4,5-Tetrahydrodipicolinate => CoA + N-Succinyl-2-L-amino-6-oxoheptanedioate | cytosol | 2.3.1.117 | k141_108_113 | -
Succinyldiaminopimelate transaminase | 2-Oxoglutarate + N-Succinyl-LL-2,6-diaminoheptanedioate <=> L-Glutamate + N-Succinyl-2-L-amino-6-oxoheptanedioate | cytosol | 2.6.1.17 | k141_100_258 or k141_100_37 or k141_104_262 or k141_115_44 | -
Homoserine kinase | ATP + L-Homoserine => ADP + H+ + O-Phospho-L-homoserine | cytosol | 2.7.1.39 | k141_105_83 | -
Threonine synthase | H2O + O-Phospho-L-homoserine => Phosphate + L-Threonine | cytosol | 4.2.3.1 | k141_100_7 | -
Threonine aldolase | L-Threonine => Acetaldehyde + Glycine | cytosol | 4.1.2.48, 4.1.2.5 | k141_100_6 or k141_108_178 | -
Phospho-L-threonine phosphatase (periplasmic) | H2O + L-Threonine O-3-phosphate => Phosphate + L-Threonine | periplasm | 3.1.3 | k141_107_32 | -
Succinyl-diaminopimelate desuccinylase | H2O + N-Succinyl-LL-2,6-diaminoheptanedioate => LL-2,6-Diaminoheptanedioate + Succinate | cytosol | 3.5.1.18 | k141_104_256 | -
Diaminopimelate epimerase | LL-2,6-Diaminoheptanedioate <=> Meso-2,6-Diaminoheptanedioate | cytosol | 5.1.1.7 | k141_100_313 | -
Diaminopimelate decarboxylase | Meso-2,6-Diaminoheptanedioate + H+ => CO2 + L-Lysine | cytosol | 4.1.1.20 | k141_105_81 | -
L-allo-Threonine Aldolase | L-Allo-threonine => Acetaldehyde + Glycine | cytosol | - | k141_100_6 | -